blankName (saracardoso/Metabolic_Models): Transport reactions (part 14 of 21)
Organism: Homo sapiens
4034 reactions and 586 genes.

reaction | equation | compartment | EC | gene rule | PMID
Transport of Lipoate  via Sodium Symport | ATP [cytosol] + H2O [cytosol] + lipoic acid [extracellular] + Na+ [extracellular] -> ADP [cytosol] + H+ [cytosol] + lipoic acid [cytosol] + Na+ [cytosol] + Pi [cytosol] | several | - | SLC5A6 | 10329687, 10334869, 12646417, 15561972, 9516450 Closed in the default model.
Lysophosphatidylcholine Transport | 2-lysolecithin pool [extracellular] -> 2-lysolecithin pool [cytosol] | several | - | - | 9430701 Closed in the default model.
Monoacylglycerol 2 Transport | 1-acylglycerol-3P pool [extracellular] <-> 1-acylglycerol-3P pool [cytosol] | several | 1.2.1.5 | - | 10344773
Sodium Transport (Uniport) | Na+ [extracellular] -> Na+ [cytosol] | several | - | SLC5A1 or SLC5A5 or SLC5A3 | 10893432, 11024018, 11034615, 12679487, 12748858, 1372904, 15546855, 2490366, 7537337, 7789985, 8063771, 8559252, 8806637, 9341168 Closed in the default model.
Sodium/Ammonium Proton Antiporter | Na+ [cytosol] + NH4+ [extracellular] -> Na+ [extracellular] + NH4+ [cytosol] | several | - | SLC9A3 or SLC9A1 or SLC9A2 | 10444453, 12845533, 2536298, 2581505, 7631746, 8199403, 8595899 Closed in the default model.
Transport of Ammonium ion via Proton Antiport | H+ [extracellular] + NH4+ [cytosol] <-> H+ [cytosol] + NH4+ [extracellular] | several | 2.7.4.6 | RHAG or RHBG | 10444453, 11024028, 12920597, 1417776, 14966114, 15284342, 8595899
Fatty Acid Intracellular Transport | octanoyl-CoA [cytosol] <-> octanoyl-CoA [peroxisome] | several | - | - | -
Oxalate Transport Out of Peroxisome | oxalate [peroxisome] -> oxalate [cytosol] | several | 4.1.1.23 | - | 15240345 Closed in the default model.
Phosphatidate Transport, Nuclear | phosphatidate-LD-TAG pool [cytosol] -> phosphatidate-LD-TAG pool [nucleus] | several | - | - | - Closed in the default model.
Phosphatidylcholine Flippase | ATP [cytosol] + H2O [cytosol] + PC-LD pool [mitochondria] -> ADP [cytosol] + H+ [cytosol] + PC-LD pool [cytosol] + Pi [cytosol] | several | 3.6.3.1 | ATP10A | 10856717, 11353404
MAR00476 | ATP [cytosol] + H2O [cytosol] + PC-LD pool [cytosol] -> ADP [cytosol] + H+ [cytosol] + PC-LD pool [extracellular] + Pi [cytosol] | several | - | ABCB4 or ABCA1 | 16858612 Closed in the default model.
MAR00734 | PC-LD pool [cytosol] -> PC-LD pool [Golgi apparatus] | several | - | - | - Closed in the default model.
Transport of Phosphatidylcholine | PC-LD pool [cytosol] -> PC-LD pool [extracellular] | several | - | - | -
Phosphatidylcholine Scramblase | PC-LD pool [cytosol] -> PC-LD pool [nucleus] | several | - | - | - Closed in the default model.
Fatty Acid Transport via Diffusion | Phytanate [extracellular] <-> Phytanate [cytosol] | several | 1.14.99.1 | - | -
Phosphate Transport, Endoplasmic Reticulum | Pi [endoplasmic reticulum] -> Pi [cytosol] | several | - | SLC37A4 | 11879177 Closed in the default model.
Phosphate Transporter, Peroxisome | Pi [cytosol] -> Pi [peroxisome] | several | 2.4.1.198 | - | - Closed in the default model.
Transport of Pristanal, Peroxisomal | 2(S)-pristanal [peroxisome] <-> 2(S)-pristanal [cytosol] | several | - | - | -
Transport of Pristanic Acid, Peroxisomal | pristanic acid [peroxisome] -> pristanic acid [cytosol] | several | 1.13.11.27 | - | - Closed in the default model.
Transport (ATP-Dependent) into Extracellular Space | ATP [cytosol] + H2O [cytosol] + pristanic acid [cytosol] -> ADP [cytosol] + H+ [cytosol] + Pi [cytosol] + pristanic acid [extracellular] | several | - | - | 9831619, 5555776, 23104810
Fatty Acid Retinol Efflux | retinyl-ester [cytosol] -> retinyl-ester [extracellular] | several | - | - | 1503811
Fatty Acid Retinol Efflux (9-Cis) | Fatty Acid 9-Cis-Retinol [cytosol] -> Fatty Acid 9-Cis-Retinol [extracellular] | several | - | - | 1503811 Closed in the default model.
Ser/Thr Transport (from Golgi to Lysosome) | Protein-Linked Serine Or Threonine Residue (O-Glycosylation Site) [Golgi apparatus] <-> Protein-Linked Serine Or Threonine Residue (O-Glycosylation Site) [lysosome] | several | - | - | 10811962, 11161786
Bile Acid Intracellular Transport | taurocholate [peroxisome] -> taurocholate [cytosol] | several | 3.2.1.26 | - | - Closed in the default model.
Bile Acid Intracellular Transport | taurochenodeoxycholate [peroxisome] -> taurochenodeoxycholate [cytosol] | several | - | - | - Closed in the default model.
Thiamine Diphosphate Transport in via Anion Antiport, Mitochondria | 2 H2O [mitochondria] + thiamin-PP [cytosol] -> 2 H2O [cytosol] + thiamin-PP [mitochondria] | several | - | - | 12014993
Thiamine Triphosphate Transport in via Anion Antiport | 3 H2O [extracellular] + thiamin-PPP [cytosol] -> 3 H2O [cytosol] + thiamin-PPP [extracellular] | several | - | SLC19A1 | 10542220, 14770311 Closed in the default model.
Fatty Acid Intracellular Transport | (5Z,8Z,11Z,14Z,17Z)-eicosapentaenoyl-CoA [cytosol] -> (5Z,8Z,11Z,14Z,17Z)-eicosapentaenoyl-CoA [peroxisome] | several | - | - | - Closed in the default model.
27 Hydroxy Cholesterol Transport | 26-hydroxycholesterol [endoplasmic reticulum] -> 26-hydroxycholesterol [mitochondria] | several | - | - | - Closed in the default model.
Transport of 26-Hydroxycholesterol, Intracellular | 26-hydroxycholesterol [mitochondria] -> 26-hydroxycholesterol [cytosol] | several | - | - | - Closed in the default model.
Transport of 26-Hydroxycholesterol, Extracellular Space, within Lipoproteins | 26-hydroxycholesterol [cytosol] -> 26-hydroxycholesterol [extracellular] | several | - | - | 10998465
24 Trihydroxy Cholesterol Transport | cholest-5-ene-3beta,7alpha,24(S)-triol [endoplasmic reticulum] -> cholest-5-ene-3beta,7alpha,24(S)-triol [cytosol] | several | 6.2.1.7 | - | - Closed in the default model.
24 Trihydroxy Cholesterol Transport | cholest-5-ene-3beta,7alpha,24(S)-triol [cytosol] -> cholest-5-ene-3beta,7alpha,24(S)-triol [extracellular] | several | 6.2.1.7 | - | - Closed in the default model.
25 Trihydroxy Cholesterol Transport | cholest-5-ene-3beta,7alpha,25-triol [endoplasmic reticulum] -> cholest-5-ene-3beta,7alpha,25-triol [cytosol] | several | 6.2.1.7 | - | - Closed in the default model.
25 Trihydroxy Cholesterol Transport | cholest-5-ene-3beta,7alpha,25-triol [cytosol] -> cholest-5-ene-3beta,7alpha,25-triol [extracellular] | several | 6.2.1.7 | - | - Closed in the default model.
27 Trihydroxy Cholesterol Transport | cholest-5-ene-3beta,7alpha,27-triol [endoplasmic reticulum] -> cholest-5-ene-3beta,7alpha,27-triol [cytosol] | several | - | - | - Closed in the default model.
27 Trihydroxy Cholesterol Transport | cholest-5-ene-3beta,7alpha,27-triol [cytosol] -> cholest-5-ene-3beta,7alpha,27-triol [extracellular] | several | - | - | - Closed in the default model.
Transport Reaction | arachidonate [lysosome] -> arachidonate [endoplasmic reticulum] | several | - | - | 11023036, 12739169, 12856180, 12883891, 1554704, 18021224, 4553030, 793184, 8725559, 8781017 Closed in the default model.
Transport Reaction | palmitate [lysosome] -> palmitate [endoplasmic reticulum] | several | - | - | 11023036, 12739169, 12856180, 12883891, 1554704, 18021224, 4553030, 793184, 8725559, 8781017 Closed in the default model.
Solute Carrier Family 27 (Fatty Acid Transporter), Member 5 Tcdb:4.C.1.1.5 Tcdb:4.C.1.1.8 | stearidonic acid [lysosome] -> stearidonic acid [endoplasmic reticulum] | several | - | SLC27A5 | 11023036, 12739169, 12856180, 12883891, 1554704, 18021224, 4553030, 793184, 8725559, 8781017 Closed in the default model.
Vesicular Transport | linoleate [lysosome] -> linoleate [endoplasmic reticulum] | several | - | - | 11023036, 12739169, 12856180, 12883891, 1554704, 18021224, 4553030, 793184, 8725559, 8781017 Closed in the default model.
Postulated Transport Reaction | choloyl-CoA [endoplasmic reticulum] <-> choloyl-CoA [cytosol] | several | - | - | 10884298, 6469982
MAR01656 | choloyl-CoA [cytosol] <-> choloyl-CoA [peroxisome] | several | - | - | 10884298, 6469982
MAR07758 | choloyl-CoA [cytosol] + H+ [inner mitochondria] -> choloyl-CoA [mitochondria] + H+ [mitochondria] | several | - | DBI | -
Postulated Transport Reaction | 25(R)DHCA-CoA [endoplasmic reticulum] + ATP [endoplasmic reticulum] + H2O [endoplasmic reticulum] -> 25(R)DHCA-CoA [peroxisome] + ADP [endoplasmic reticulum] + H+ [endoplasmic reticulum] + Pi [endoplasmic reticulum] | several | - | - | 12543708, 17034878 Closed in the default model.
Vesicular Transport | ATP [peroxisome] + H2O [peroxisome] + taurocholate [peroxisome] -> ADP [peroxisome] + H+ [peroxisome] + Pi [peroxisome] + taurocholate [extracellular] | several | - | - | 12663868, 14716480, 15209530, 15297262, 1599411, 17416343, 9068608 Closed in the default model.
Vesicular Transport | ATP [peroxisome] + H2O [peroxisome] + taurochenodeoxycholate [peroxisome] -> ADP [peroxisome] + H+ [peroxisome] + Pi [peroxisome] + taurochenodeoxycholate [extracellular] | several | - | - | 15297262, 17416343 Closed in the default model.
Vesicular Transport | gamma-linolenate [lysosome] -> gamma-linolenate [endoplasmic reticulum] | several | 3.1.1.13 | - | 11023036, 12739169, 12856180, 12883891, 1554704, 18021224, 4553030, 793184, 8725559, 8781017 Closed in the default model.
Vesicular Transport | oleate [lysosome] -> oleate [endoplasmic reticulum] | several | 3.1.1.13 | - | 11023036, 12739169, 12856180, 12883891, 1554704, 18021224, 4553030, 793184, 8725559, 8781017 Closed in the default model.
Vesicular Transport | palmitolate [lysosome] -> palmitolate [endoplasmic reticulum] | several | 3.1.1.13 | - | 11023036, 12739169, 12856180, 12883891, 1554704, 18021224, 4553030, 793184, 8725559, 8781017 Closed in the default model.
Vesicular Transport | linolenate [lysosome] -> linolenate [endoplasmic reticulum] | several | - | - | 11023036, 12739169, 12856180, 12883891, 1554704, 18021224, 4553030, 793184, 8725559, 8781017 Closed in the default model.
Vesicular Transport | dihomo-gamma-linolenate [lysosome] -> dihomo-gamma-linolenate [endoplasmic reticulum] | several | - | - | 11023036, 12739169, 12856180, 12883891, 1554704, 18021224, 4553030, 793184, 8725559, 8781017 Closed in the default model.
Free Diffusion | formaldehyde [extracellular] <-> formaldehyde [cytosol] | several | 4.2.1.1 | - | 10938543, 11493685, 12713833, 12747791, 14640555, 17259996, 17504134, 17826101, 7011879, 7672338
MAR08532 | formaldehyde [cytosol] -> formaldehyde [mitochondria] | several | - | - | - Closed in the default model.
MAR03867 | formaldehyde [cytosol] -> formaldehyde [peroxisome] | several | - | - | - Closed in the default model.
MAR08531 | formaldehyde [cytosol] -> formaldehyde [lysosome] | several | - | - | - Closed in the default model.
Facilitated Diffusion | Pi [cytosol] -> Pi [extracellular] | several | 4.2.1.1 | - | 10938543, 11493685, 12713833, 12747791, 14640555, 17259996, 17504134, 17826101, 7011879, 7672338
Postulated Transport Reaction | palmitoleoyl-CoA [cytosol] <-> palmitoleoyl-CoA [mitochondria] | several | 2.3.1.86 | - | -
Utilized Transport | gamma-linolenoyl-CoA [cytosol] <-> gamma-linolenoyl-CoA [endoplasmic reticulum] | several | - | - | 10049700, 10574970, 11389679, 11557028, 11564694, 12824232, 12930836, 14574404, 16288981, 911815
Utilized Transport | dihomo-gamma-linolenoyl-CoA [cytosol] <-> dihomo-gamma-linolenoyl-CoA [endoplasmic reticulum] | several | - | - | 10049700, 10574970, 11389679, 11557028, 11564694, 12824232, 12930836, 14574404, 16288981, 911815
Phosphate Transport In/Out via Na+ Symporter | 1.5 Na+ [extracellular] + Pi [extracellular] -> 1.5 Na+ [cytosol] + Pi [cytosol] | several | - | SLC20A1 or SLC20A2 | 12759754 Closed in the default model.
Transport of Acetylcarnitine from Peroxisomes to Cytosol | O-acetylcarnitine [peroxisome] -> O-acetylcarnitine [cytosol] | several | - | SLC25A20 | 11257506 Closed in the default model.
O-Acetylcarnintine Transport into Mitochondria via Diffusion | O-acetylcarnitine [cytosol] -> O-acetylcarnitine [mitochondria] | several | 3.1.3.2 | SLC25A20 | 14598172, 977593 Closed in the default model.
Transport of O-Acetylcarnitine | Na+ [cytosol] + O-acetylcarnitine [cytosol] -> Na+ [extracellular] + O-acetylcarnitine [extracellular] | several | - | SLC22A5 | - Closed in the default model.
Transport of Acetyl Carnitine | O-acetylcarnitine [extracellular] <-> O-acetylcarnitine [cytosol] | several | - | - | -
Transport of Dimethylnonanoylcarnitine from Peroxisomes to Cytosol | 4,8-dimethylnonanoylcarnitine [peroxisome] -> 4,8-dimethylnonanoylcarnitine [cytosol] | several | - | SLC25A20 | - Closed in the default model.
Transport of Docosapentenoylcoa into Peroxisomes. | (4Z,7Z,10Z,13Z,16Z)-docosapentaenoyl-CoA [cytosol] + ATP [cytosol] + H2O [cytosol] -> (4Z,7Z,10Z,13Z,16Z)-docosapentaenoyl-CoA [peroxisome] + ADP [cytosol] + H+ [cytosol] + Pi [cytosol] | several | - | ABCD1 and ABCD2 | 18854420 Closed in the default model.
Transport of 13-Docosenoylcoa into Peroxisomes | ATP [cytosol] + H2O [cytosol] + 13-Docosenoyl Coenzyme A [cytosol] -> ADP [cytosol] + H+ [cytosol] + Pi [cytosol] + 13-Docosenoyl Coenzyme A [peroxisome] | several | - | ABCD1 and ABCD2 | 18854420 Closed in the default model.
Transport of Behenoylcoa into Peroxisomes | ATP [cytosol] + docosanoyl-CoA [cytosol] + H2O [cytosol] -> ADP [cytosol] + docosanoyl-CoA [peroxisome] + H+ [cytosol] + Pi [cytosol] | several | - | ABCD1 and ABCD2 | 18854420 Closed in the default model.
Transport of Nervonylcoa into Peroxisomes | (15Z)-tetracosenoyl-CoA [cytosol] + ATP [cytosol] + H2O [cytosol] -> (15Z)-tetracosenoyl-CoA [peroxisome] + ADP [cytosol] + H+ [cytosol] + Pi [cytosol] | several | - | ABCD1 and ABCD2 | 18854420 Closed in the default model.
Transport of Phytanoylcoa from Cytosol to Peroxisomes. | ATP [cytosol] + H2O [cytosol] + phytanoyl-CoA [cytosol] -> ADP [cytosol] + H+ [cytosol] + phytanoyl-CoA [peroxisome] + Pi [cytosol] | several | - | ABCD3 | 11356164 Closed in the default model.
Transport of Stearidonylcoa into Peroxisomes. | (6Z,9Z,12Z,15Z)-octadecatetraenoyl-CoA [cytosol] + ATP [cytosol] + H2O [cytosol] -> ADP [cytosol] + H+ [cytosol] + Pi [cytosol] + (6Z,9Z,12Z,15Z)-octadecatetraenoyl-CoA [peroxisome] | several | - | ABCD1 | -
Transport of Alanylalanine by the Apical Pept1 Amino Acid Transporters | H+ [extracellular] + D-alanyl-D-alanine [extracellular] -> H+ [cytosol] + D-alanyl-D-alanine [cytosol] | several | - | SLC15A1 | 7858848, 14965252, 14977407, 10330047 Closed in the default model.
Transport of L-Carnosine by the Apical Pept1 Amino Acid Transporters | H+ [extracellular] + carnosine [extracellular] -> carnosine [cytosol] + H+ [cytosol] | several | - | SLC15A1 | 7858848, 14965252, 14977407, 10330047 Closed in the default model.
Transport of Carnosine | carnosine [extracellular] <-> carnosine [cytosol] | several | - | - | -
Transport of Glycyl-Glycine by the Apical Pept1 Amino Acid Transporters | Glycyl-Glycine [extracellular] -> Glycyl-Glycine [cytosol] | several | - | SLC15A1 | 7858848, 14965252, 14977407, 10330047 Closed in the default model.
Hydrolysis of Glycylycine for Uptake | H2O + Glycyl-Glycine -> 2 glycine | cytosol | - | CNDP2 or CNDP1 | 6993048, 4652039, 4919261, 20178671, 12473676 Closed in the default model.
Transport of Glycylphenylalanine by the Apical Pept1 Amino Acid Transporters | H+ [extracellular] + Glycyl-Phenylalanine [extracellular] -> H+ [cytosol] + Glycyl-Phenylalanine [cytosol] | several | - | SLC15A1 | 7858848, 14965252, 14977407, 10330047 Closed in the default model.
Transport of Glycylsarcosine by the Apical Pept1 Amino Acid Transporters | H+ [extracellular] + Glycylsarcosine [extracellular] -> H+ [cytosol] + Glycylsarcosine [cytosol] | several | - | SLC15A1 | 7858848, 14965252, 14977407, 10330047
Transport of L-Histidine by Hpt3 Or Hpt4 Peptide Transporters | H+ [lysosome] + histidine [lysosome] -> H+ [cytosol] + histidine [cytosol] | several | - | SLC15A3 or SLC15A4 | 16289537, 12905028, 17681807
Transport of Leucylglycine by the Apical Pept1 Amino Acid Transporters | H+ [extracellular] + Leucyl-Glycine [extracellular] -> H+ [cytosol] + Leucyl-Glycine [cytosol] | several | - | SLC15A1 | 7858848, 14965252, 14977407, 10330047 Closed in the default model.
Hydrolysis of Leucylglycine | H2O + Leucyl-Glycine -> glycine + leucine | cytosol | - | - | - Closed in the default model.
Efflux of Alpha-Tocopherol into the Lyphatics in Chylomicrons | alpha-tocopherol [cytosol] + ATP [cytosol] + H2O [cytosol] -> ADP [cytosol] + alpha-tocopherol [extracellular] + H+ [cytosol] + Pi [cytosol] | several | - | ABCA1 | 15213020, 17320165 Closed in the default model.
Transport of 3Aib_D into Mitochondria | D-3-amino-isobutanoate [cytosol] <-> D-3-amino-isobutanoate [mitochondria] | several | - | - | -
Diffusion of S-Adenosyl-L-Homocysteine | SAH [mitochondria] <-> SAH [cytosol] | several | - | - | 8283303
Transport of Q10 | ubiquinone [extracellular] <-> ubiquinone [cytosol] | several | - | - | -
Transport of dATP into Mitochondria | dATP [cytosol] -> dATP [mitochondria] | several | - | - | 16816105, 17403938 Closed in the default model.
Transport of dCTP into Mitochondria | dCTP [cytosol] -> dCTP [mitochondria] | several | - | - | 16816105, 17403938 Closed in the default model.
Transport of dGTP into Mitochondria | dGTP [cytosol] -> dGTP [mitochondria] | several | - | - | 16816105, 17403938 Closed in the default model.
Transport of Dihydroxyacetone Phosphate into Cytosol | DHAP [mitochondria] -> DHAP [cytosol] | several | - | - | - Closed in the default model.
MAR04393 | DHAP [cytosol] <-> DHAP [peroxisome] | several | - | - | 17045662
Transport of dTTP into Mitochondria | dTTP [cytosol] -> dTTP [mitochondria] | several | - | - | 16816105, 17403938 Closed in the default model.
Acid Phosphatase (FMN), Extracellular | H2O + FMN -> Pi + riboflavin | extracellular | - | ACP1 or ALPI | - Closed in the default model.
MAR06505 | riboflavin [cytosol] <-> riboflavin [extracellular] | several | - | - | -
MAR08730 | ATP [cytosol] + H2O [cytosol] + riboflavin [extracellular] -> ADP [cytosol] + H+ [cytosol] + Pi [cytosol] + riboflavin [cytosol] | several | - | SLC52A3 | - Closed in the default model.
Secretion of Riboflavin | ATP [cytosol] + H2O [cytosol] + riboflavin [cytosol] -> ADP [cytosol] + H+ [cytosol] + Pi [cytosol] + riboflavin [extracellular] | several | - | SLC52A1 or SLC52A2 | 21854757, 20463145 Closed in the default model.
K Transport | H+ [cytosol] + K+ [extracellular] -> H+ [extracellular] + K+ [cytosol] | several | - | - | - Closed in the default model.
Transport of NAD into Mitochondria | NAD+ [cytosol] -> NAD+ [mitochondria] | several | - | - | - Closed in the default model.
(R)-Pantetheine Amidohydrolase | H2O + pantetheine -> pantothenate + cysteamine | extracellular | - | - | - Closed in the default model.
Cysteamine:Oxygen Oxidoreductase, Extracellular | O2 + cysteamine -> H+ + hypotaurine | extracellular | - | - | - Closed in the default model.
MAR04721 | Na+ [extracellular] + pantothenate [extracellular] -> Na+ [cytosol] + pantothenate [cytosol] | several | - | SLC5A6 | 10334869, 12603856, 17024033, 9516450 Closed in the default model.
Release of Pantothenate | pantothenate [cytosol] -> pantothenate [extracellular] | several | - | - | 21749321
MAR08930 | ATP [cytosol] + H2O [cytosol] + 2 Na+ [extracellular] + pantothenate [extracellular] -> ADP [cytosol] + H+ [cytosol] + 2 Na+ [cytosol] + pantothenate [cytosol] + Pi [cytosol] | several | - | SLC5A6 | - Closed in the default model.
Transport of (R)-Pantothenate | pantothenate [extracellular] <-> pantothenate [cytosol] | several | - | - | -
MAR09607 | 2 Na+ [extracellular] + pantothenate [extracellular] -> 2 Na+ [cytosol] + pantothenate [cytosol] | several | - | SLC5A6 | - Closed in the default model.
Pantothenate Sodium Symporter Ii | ATP [cytosol] + H2O [cytosol] + Na+ [extracellular] + pantothenate [extracellular] -> ADP [cytosol] + H+ [cytosol] + Na+ [cytosol] + pantothenate [cytosol] + Pi [cytosol] | several | - | SLC5A6 | 10329687, 10334869, 12646417, 15561972, 9516450 Closed in the default model.
Diphopshate Transporter, Mitochondrial | PPi [cytosol] <-> PPi [mitochondria] | several | - | - | -
Phosphopantetheine Adenylyltransferase, Extracellular | ATP + H+ + phosphopantetheine -> PPi + dephospho-CoA | extracellular | - | - | - Closed in the default model.
Transport of Ubiquinol into Lymph | ubiquinol [cytosol] <-> ubiquinol [extracellular] | several | - | - | 17482886
Secretion of Sulfocysteine into Extracellular Space | S-Sulfo-L-Cysteine [cytosol] -> S-Sulfo-L-Cysteine [extracellular] | several | - | - | 2621485 Closed in the default model.
Transport of Ubiquinol into Cytosol | ubiquinol [mitochondria] -> ubiquinol [cytosol] | several | - | - | - Closed in the default model.
Transport of Ubiquinone into Mitochondria | ubiquinone [cytosol] <-> ubiquinone [mitochondria] | several | - | - | -
Transport of 3- (4-Hydroxyphenyl)Pyruvate | 4-hydroxyphenylpyruvate [extracellular] <-> 4-hydroxyphenylpyruvate [cytosol] | several | - | - | -
MAR06781 | 4-hydroxyphenylpyruvate [cytosol] + H+ [cytosol] -> 4-hydroxyphenylpyruvate [mitochondria] + H+ [mitochondria] | several | - | - | - Closed in the default model.
Transport of 3-Methyl-2-Oxobutanoate | 3-methyl-2-oxobutyrate [extracellular] <-> 3-methyl-2-oxobutyrate [cytosol] | several | - | - | -
MAR03746 | 3-methyl-2-oxobutyrate [cytosol] -> 3-methyl-2-oxobutyrate [mitochondria] | several | - | - | - Closed in the default model.
3-Methyl-2-Oxobutanoate Mitochondrial Transport via Proton Symport | 3-methyl-2-oxobutyrate [cytosol] + H+ [cytosol] -> 3-methyl-2-oxobutyrate [mitochondria] + H+ [mitochondria] | several | - | - | 8428987
Transport of 3-Methyl-2-Oxopentanoate | 2-oxo-3-methylvalerate [extracellular] <-> 2-oxo-3-methylvalerate [cytosol] | several | - | - | -
MAR08093 | 2-oxo-3-methylvalerate [cytosol] + H+ [cytosol] -> 2-oxo-3-methylvalerate [mitochondria] + H+ [mitochondria] | several | - | - | -
Transport of 4-Methyl-2-Oxopentanoate | 4-methyl-2-oxopentanoate [extracellular] <-> 4-methyl-2-oxopentanoate [cytosol] | several | - | - | -
MAR08099 | 4-methyl-2-oxopentanoate [cytosol] + H+ [cytosol] -> 4-methyl-2-oxopentanoate [mitochondria] + H+ [mitochondria] | several | - | - | -
Transport of 5-S-Methyl-5-Thioadenosine | 5-methylthioadenosine [extracellular] <-> 5-methylthioadenosine [cytosol] | several | - | - | -
Transport of 5-Oxoprolinate | 2 Na+ [extracellular] + 5-oxoproline [extracellular] <-> 5-oxoproline [cytosol] + 2 Na+ [cytosol] | several | - | - | -
Transport of S-Adenosyl-L-Homocysteine | SAH [extracellular] -> SAH [cytosol] | several | - | - | - Closed in the default model.
Transport of 5-Amino-1- (5-Phospho-D-Ribosyl)Imidazole-4-Carboxamide | AICAR [extracellular] -> AICAR [cytosol] | several | 1.1.1.44 | - | - Closed in the default model.
Transport of Anthranilate | anthranilate [extracellular] <-> anthranilate [cytosol] | several | - | - | -
Transport of N-Carbamoyl-L-Aspartate | N-carbamoyl-L-aspartate [extracellular] -> N-carbamoyl-L-aspartate [cytosol] | several | - | - | - Closed in the default model.
Transport of Glyceraldehyde | Na+ [extracellular] + glyceraldehyde [extracellular] <-> glyceraldehyde [cytosol] + Na+ [cytosol] | several | - | - | -
Transport of L-Kynurenine | kynurenine [extracellular] -> kynurenine [cytosol] | several | - | SLC43A1 or SLC43A2 | - Closed in the default model.
Transport of 3-Ureidopropionate | H+ [extracellular] + 3-ureidopropionate [extracellular] -> 3-ureidopropionate [cytosol] + H+ [cytosol] | several | - | - | - Closed in the default model.
Transport of 3-Ureidopropionate | 3-ureidopropionate [extracellular] -> 3-ureidopropionate [cytosol] | several | - | - | - Closed in the default model.
Transport of 3-Hydroxyanthranilate | 3-hydroxyanthranilate [extracellular] <-> 3-hydroxyanthranilate [cytosol] | several | - | - | -
Transport of 2-Phospho-D-Glycerate | 2-phospho-D-glycerate [extracellular] <-> 2-phospho-D-glycerate [cytosol] | several | - | - | -
Transport of Choline Phosphate | phosphocholine [extracellular] <-> phosphocholine [cytosol] | several | - | - | -
MAR08244 | phosphocholine [cytosol] -> phosphocholine [lysosome] | several | - | - | - Closed in the default model.
MAR08243 | phosphocholine [cytosol] -> phosphocholine [Golgi apparatus] | several | - | - | - Closed in the default model.
Choline Phosphate Intracellular Transport | phosphocholine [cytosol] -> phosphocholine [nucleus] | several | - | - | - Closed in the default model.
Transport of Cystine | L-cystathionine [extracellular] <-> L-cystathionine [cytosol] | several | - | - | -
Transport of dCMP | dCMP [extracellular] <-> dCMP [cytosol] | several | - | - | -
DCMPtm | dCMP [mitochondria] <-> dCMP [cytosol] | several | - | - | -
Transport of Dihydroxyacetone Phosphate | DHAP [extracellular] -> DHAP [cytosol] | several | - | - | - Closed in the default model.
Transport of Dimethylglycine | dimethylglycine [extracellular] <-> dimethylglycine [cytosol] | several | - | - | -
MAR08438 | dimethylglycine [cytosol] -> dimethylglycine [mitochondria] | several | - | - | - Closed in the default model.
Transport of Fumarate | fumarate [extracellular] <-> fumarate [cytosol] | several | - | - | -
MAR03971 | fumarate [cytosol] + Pi [mitochondria] -> fumarate [mitochondria] + Pi [cytosol] | several | - | SLC25A10 | - Closed in the default model.
MAR06521 | fumarate [cytosol] + thiosulfate [mitochondria] -> fumarate [mitochondria] + thiosulfate [cytosol] | several | - | SLC25A10 | - Closed in the default model.
MAR08741 | fumarate [cytosol] + sulfite [mitochondria] -> fumarate [mitochondria] + sulfite [cytosol] | several | - | SLC25A10 | - Closed in the default model.
MAR08742 | fumarate [cytosol] + sulfate [mitochondria] -> fumarate [mitochondria] + sulfate [cytosol] | several | - | SLC25A10 | - Closed in the default model.
Transport of Glycerophosphocholine | sn-glycerol-3-PC [extracellular] <-> sn-glycerol-3-PC [cytosol] | several | - | - | -
Transport of D-Glucuronate | glucuronate [extracellular] <-> glucuronate [cytosol] | several | - | - | -
MAR08887 | glucuronate [cytosol] + H+ [cytosol] <-> glucuronate [lysosome] + H+ [lysosome] | several | - | SLC17A5 | -
MAR08886 | glucuronate [cytosol] -> glucuronate [endoplasmic reticulum] | several | - | - | -
Transport of Xanthine | xanthine [extracellular] <-> xanthine [cytosol] | several | - | - | -
MAR04647 | xanthine [cytosol] -> xanthine [peroxisome] | several | - | - | - Closed in the default model.
Transport of XMP | xanthosine-5-phosphate [extracellular] -> xanthosine-5-phosphate [cytosol] | several | - | - | - Closed in the default model.
Transport of Xanthosine | xanthosine [extracellular] <-> xanthosine [cytosol] | several | - | - | -
Transport of 3-Phospho-D-Glycerate | 3-phospho-D-glycerate [extracellular] <-> 3-phospho-D-glycerate [cytosol] | several | - | - | -
MAR04367 | 3-phospho-D-glycerate [cytosol] -> 3-phospho-D-glycerate [mitochondria] | several | - | - | 4358819 Closed in the default model.
Transport of UDP-Glucuronate | UDP-glucuronate [extracellular] <-> UDP-glucuronate [cytosol] | several | - | - | -
MAR07568 | UDP-glucuronate [cytosol] + UDP-N-acetylglucosamine [cytosol] -> 2 H+ [cytosol] + hyaluronan biosynthesis, precursor 1 [extracellular] + 2 UDP [cytosol] | several | 2.4.1.212 | HAS3 or HAS1 or HAS2 | - Closed in the default model.
MAR07569 | hyaluronan biosynthesis, precursor 1 [extracellular] + UDP-glucuronate [cytosol] + UDP-N-acetylglucosamine [cytosol] -> 2 H+ [cytosol] + hyaluronate [extracellular] + 2 UDP [cytosol] | several | 2.4.1.212 | HAS3 or HAS1 or HAS2 | - Closed in the default model.
MAR07570 | hyaluronate [extracellular] -> hyaluronate [lysosome] | several | - | - | -
MAR04123 | UDP-glucuronate [cytosol] -> UDP-glucuronate [endoplasmic reticulum] | several | - | - | 16611737, 18307097 Closed in the default model.
Transport of IMP | IMP [extracellular] <-> IMP [cytosol] | several | - | - | -
Transport of Glycerophosphoric Acid | sn-glycerol-3-phosphate [extracellular] <-> sn-glycerol-3-phosphate [cytosol] | several | - | - | -
MAR06389 | Pi [mitochondria] + sn-glycerol-3-phosphate [cytosol] -> Pi [cytosol] + sn-glycerol-3-phosphate [mitochondria] | several | - | SLC37A1 | 12811562 Closed in the default model.
MAR08891 | sn-glycerol-3-phosphate [cytosol] -> sn-glycerol-3-phosphate [mitochondria] | several | - | - | -
MAR05414 | sn-glycerol-3-phosphate [cytosol] <-> sn-glycerol-3-phosphate [peroxisome] | several | - | - | 17045662
Formation of Glycerol-3-Phosphate | Glycerol 2-Phosphate <-> sn-glycerol-3-phosphate | cytosol | 3.1.1.4 | - | 182119, 3829393
Transport of Nicotinate D-Ribonucleotide | nicotinate ribonucleotide [extracellular] -> nicotinate ribonucleotide [cytosol] | several | - | - | - Closed in the default model.
MAR04275 | nicotinate ribonucleotide [cytosol] -> nicotinate ribonucleotide [nucleus] | several | - | - | - Closed in the default model.
Transport of Orotidylic Acid | orotidine-5-phosphate [extracellular] -> orotidine-5-phosphate [cytosol] | several | - | - | - Closed in the default model.
Heme Transport by ABCg2 | ATP [cytosol] + H2O [cytosol] + heme [cytosol] -> ADP [cytosol] + H+ [cytosol] + heme [extracellular] + Pi [cytosol] | several | - | ABCG2 | - Closed in the default model.
Transport of L-Arginosuccinic Acid | argininosuccinate [cytosol] -> argininosuccinate [extracellular] | several | - | - | -
Transport of Azelaic Acid (C08261, Azelate), Extracellular | azelaic acid [cytosol] <-> azelaic acid [extracellular] | several | - | - | -
Secretion of 3-Methyl-Thio-Propionate | 3-Methyl-Thio-Propionate [cytosol] -> 3-Methyl-Thio-Propionate [extracellular] | several | 3.1.1.3 | - | 3899101, 3085650, 1770796, 3689352 Closed in the default model.
Transport of Phenyl Lactate | H+ [cytosol] + Phenyllactate [cytosol] -> H+ [extracellular] + Phenyllactate [extracellular] | several | 3.1.1.4 | - | - Closed in the default model.
Transport of 21-Hydroxypregnenolone, Active Transport | 21-hydroxypregnenolone [cytosol] + ATP [cytosol] + H2O [cytosol] -> ADP [cytosol] + H+ [cytosol] + Pi [cytosol] + 21-hydroxypregnenolone [extracellular] | several | 3.1.1.4 | - | - Closed in the default model.
Transport of 21-Hydroxypregnenolone, Diffusion | 21-hydroxypregnenolone [cytosol] -> 21-hydroxypregnenolone [extracellular] | several | 3.1.1.4 | - | - Closed in the default model.
Transport of 3- (4-Hydroxyphenyl)Lactate | 4-hydroxyphenyllactate [cytosol] + H+ [cytosol] <-> H+ [extracellular] + 4-hydroxyphenyllactate [extracellular] | several | 3.1.1.4 | - | -
Transport of 3- (3-Hydroxy-Phenyl)Propionate Hydroxy Derivative Glucuronide into Urine | 3-(3-Hydroxy-Phenyl)Propionate Hydroxy Derivative Glucuronide [cytosol] <-> 3-(3-Hydroxy-Phenyl)Propionate Hydroxy Derivative Glucuronide [extracellular] | several | 3.1.1.4 | - | 11375750
Transpot of 3-Hydroxypropionate | hydracrylate [cytosol] <-> hydracrylate [extracellular] | several | 3.1.1.4 | - | -
Transport of 3-Methoxytyramine, Diffusion | 3-methoxytyramine [cytosol] -> 3-methoxytyramine [extracellular] | several | 3.1.1.4 | - | - Closed in the default model.
Transport of 3-Ureidoisobutyrate, Diffusion | 3-ureidoisobutyrate [cytosol] -> 3-ureidoisobutyrate [extracellular] | several | 3.1.1.4 | - | - Closed in the default model.
Diffusion of 4-Acetamidobutanoate | 4-acetamidobutanoate [extracellular] <-> 4-acetamidobutanoate [cytosol] | several | 3.1.1.4 | - | -
Transport of 4- (Trimethylammonio)Butanoate, Sodium Symport | gamma-butyrobetaine [cytosol] + Na+ [cytosol] -> Na+ [extracellular] + gamma-butyrobetaine [extracellular] | several | 3.1.1.4 | - | - Closed in the default model.
Transport of 4- (Trimethylammonio)Butanoate, Proton Symport | gamma-butyrobetaine [cytosol] + H+ [cytosol] <-> H+ [extracellular] + gamma-butyrobetaine [extracellular] | several | 3.1.1.4 | - | -
Transport of 5, 6-Dihydrouracil, Sodium Symport | 5,6-Dihydrouracil [cytosol] + Na+ [cytosol] -> Na+ [extracellular] + 5,6-Dihydrouracil [extracellular] | several | 3.1.1.4 | - | - Closed in the default model.
Transport of 5, 6-Dihydrouracil, Diffusion | 5,6-Dihydrouracil [cytosol] <-> 5,6-Dihydrouracil [extracellular] | several | 3.1.1.4 | - | -
Transport of 5(S)-HPETE, Active Transport | 5(S)-HPETE [cytosol] + ATP [cytosol] + H2O [cytosol] -> ADP [cytosol] + H+ [cytosol] + Pi [cytosol] + 5(S)-HPETE [extracellular] | several | 3.1.1.4 | - | 9831619, 5555776, 23104810 Closed in the default model.
Transport of 5(S)-HPETE, Diffusion | 5(S)-HPETE [cytosol] <-> 5(S)-HPETE [extracellular] | several | 3.1.1.4 | - | -
D-Arabitol Transport via Diffusion | D-Arabitol [extracellular] <-> D-Arabitol [cytosol] | several | 3.1.1.4 | - | -
D-Arabitol Transport in via Proton Symporter | H+ [extracellular] + D-Arabitol [extracellular] -> H+ [cytosol] + D-Arabitol [cytosol] | several | 3.1.1.4 | - | - Closed in the default model.
Transport of N-Acetyl-L-Glutamate, Diffusion | N-acetyl-L-glutamate [cytosol] -> N-acetyl-L-glutamate [extracellular] | several | 3.1.1.4 | - | - Closed in the default model.
Intra-Cellular Transport of Acetyl-Glycine | Acetyl-Glycine [mitochondria] <-> Acetyl-Glycine [cytosol] | several | 3.1.1.4 | - | 24816252
Extracellular Transport of Acetyl-Glycine | Acetyl-Glycine [cytosol] <-> Acetyl-Glycine [extracellular] | several | 3.1.1.4 | - | 24816252
Intracellular Transport of Acetyl-Lysine | Acetyl-L-Lysine [mitochondria] -> Acetyl-L-Lysine [cytosol] | several | 3.1.1.4 | - | - Closed in the default model.
Transport of Acetyl-Lysine, Extracellular | Acetyl-L-Lysine [cytosol] -> Acetyl-L-Lysine [extracellular] | several | 3.1.1.4 | - | - Closed in the default model.
Diffusion of N(2)-Acetyl-L-Ornithine | N-acetylornithine [cytosol] <-> N-acetylornithine [extracellular] | several | 3.1.1.4 | - | -
Intra-Cellular Transport of Acetyl-Threonine | Acetyl-Threonine [mitochondria] -> Acetyl-Threonine [cytosol] | several | 3.1.1.4 | - | 24816252 Closed in the default model.
Extracellular Transport of Acetyl-Threonine | Acetyl-Threonine [cytosol] -> Acetyl-Threonine [extracellular] | several | 3.1.1.4 | - | 24816252 Closed in the default model.
Transport of Adipic Acid, Diffusion | Adipic Acid [cytosol] <-> Adipic Acid [extracellular] | several | 3.1.1.4 | - | 20086080, 16829065, 19801636, 10446294
Secretion of 2-Hydroxyadipic Acid | 2-Hydroxyadipic Acid [cytosol] -> 2-Hydroxyadipic Acid [extracellular] | several | 3.1.1.4 | - | - Closed in the default model.
Transport of Allantoin | allantoin [cytosol] <-> allantoin [extracellular] | several | 3.1.1.4 | - | -
Transport of S-Adenosyl-L-Methionine, Paracellular Transport | SAM [cytosol] <-> SAM [extracellular] | several | 3.1.1.4 | - | 15901349
Secretion of 19-Hydroxyandrost-4-Ene-3, 17-Dione | 19-Hydroxyandrost-4-Ene-3,17-Dione [cytosol] -> 19-Hydroxyandrost-4-Ene-3,17-Dione [extracellular] | several | 3.1.2.2 | - | - Closed in the default model.
Transport of Biliverdin | biliverdin [cytosol] + Na+ [cytosol] <-> Na+ [extracellular] + biliverdin [extracellular] | several | 3.1.2.2 | - | -
(S)-2-Aminobutanoate | (S)-2-aminobutanoate [cytosol] <-> (S)-2-aminobutanoate [extracellular] | several | 3.1.2.2 | - | -
Transport of N-Acetylmethionine, Extracellular | Na+ [cytosol] + N-acetylmethionine [cytosol] -> Na+ [extracellular] + N-acetylmethionine [extracellular] | several | 3.1.4.2 | SLC13A3 | 15337171, 21554324 Closed in the default model.
Transport of N-Acetylmethionine, Intracellular | N-acetylmethionine [cytosol] -> N-acetylmethionine [mitochondria] | several | 3.5.1.17 | - | 15337171, 21554324 Closed in the default model.
Transport of Lithocholate, Intracellular | lithocholate [endoplasmic reticulum] -> lithocholate [cytosol] | several | - | - | - Closed in the default model.
Transport of Deoxycholate | 3alpha,12alpha-dihydroxy-5beta-cholanate [cytosol] + ATP [cytosol] + H2O [cytosol] -> ADP [cytosol] + H+ [cytosol] + Pi [cytosol] + 3alpha,12alpha-dihydroxy-5beta-cholanate [extracellular] | several | - | ABCB11 or ABCC3 or ABCC11 | - Closed in the default model.
Transport of 13(S)-HPODE, Active | 13(S)-HPODE [cytosol] + ATP [cytosol] + H2O [cytosol] -> ADP [cytosol] + H+ [cytosol] + Pi [cytosol] + 13(S)-HPODE [extracellular] | several | - | - | 9831619, 5555776, 23104810 Closed in the default model.
Transport of 13(S)-HPODE, Diffusion | 13(S)-HPODE [cytosol] <-> 13(S)-HPODE [extracellular] | several | - | - | -
Transport of 5(S)-HETE, Active Transport | 5(S)-HETE [cytosol] + ATP [cytosol] + H2O [cytosol] -> ADP [cytosol] + H+ [cytosol] + Pi [cytosol] + 5(S)-HETE [extracellular] | several | - | - | 9831619, 5555776, 23104810 Closed in the default model.
Transport of 5(S)-HETE, Diffusion | 5(S)-HETE [cytosol] <-> 5(S)-HETE [extracellular] | several | - | - | -
Transport of Taurodeoxycholate | ATP [cytosol] + H2O [cytosol] + taurodeoxycholate [cytosol] -> ADP [cytosol] + H+ [cytosol] + Pi [cytosol] + taurodeoxycholate [extracellular] | several | - | ABCB11 or ABCC3 or ABCC11 | - Closed in the default model.
Transport of Prostaglandin A2, Intracellular | prostaglandin A2 [mitochondria] -> prostaglandin A2 [cytosol] | several | - | - | - Closed in the default model.